# Metabolic pathways - Chlamydia trachomatis D-LC (part 3 of 3)
KEGG pathway ctf01100
Organism: Chlamydia trachomatis D-LC (Prokaryotes > Bacteria > Chlamydiota > Chlamydia)
Projected from a reference pathway through KEGG orthologs, so not all of it need apply to this organism.

[Further reactions]
Dehypoxanthine futalosine <=> Cyclic dehypoxanthine futalosine. Dehypoxanthine futalosine + S-Adenosyl-L-methionine <=> Cyclic dehypoxanthine futalosine + 5'-Deoxyadenosine + L-Methionine (R08588, EC 1.21.98.1). Catalysed by cyclic dehypoxanthinyl futalosine synthase: CTDLC_0767.
Indoleglycerol phosphate <=> L-Tryptophan. L-Serine + Indoleglycerol phosphate <=> L-Tryptophan + D-Glyceraldehyde 3-phosphate + H2O (R02722, EC 4.2.1.20). Catalysed by tryptophan synthase alpha chain: trpA; tryptophan synthase beta chain: trpB.
(2R)-3-Sulfolactate <=> 3-Sulfopyruvate. (2R)-3-Sulfolactate + NAD+ <=> 3-Sulfopyruvate + NADH + H+ (R07136, EC 1.1.1.37). Catalysed by malate dehydrogenase: mdhC.
L-Tyrosine <=> 3-(4-Hydroxyphenyl)pyruvate. L-Tyrosine + 2-Oxoglutarate <=> 3-(4-Hydroxyphenyl)pyruvate + L-Glutamate (R00734, EC 2.6.1.1). Catalysed by aspartate aminotransferase: tyrB.
Dephospho-CoA <=> CoA. ATP + Dephospho-CoA <=> ADP + CoA (R00130, EC 2.7.1.24). Catalysed by dephospho-CoA kinase: coaE (CTDLC_0492).
N-Acetyl-alpha-D-galactosamine 1-phosphate <=> UDP-N-acetyl-D-galactosamine. UTP + N-Acetyl-alpha-D-galactosamine 1-phosphate <=> Diphosphate + UDP-N-acetyl-D-galactosamine (R10183, EC 2.7.7.83). Catalysed by UDP-N-acetylglucosamine/UDP-N-acetylgalactosamine diphosphorylase: CTDLC_0715.
L-Arginine <=> Agmatine. L-Arginine <=> Agmatine + CO2 (R00566, EC 4.1.1.19). Catalysed by arginine decarboxylase: CTDLC_0373.
Sulfite <=> Hydrogen sulfide. Hydrogen sulfide + 3 NADP+ + 3 H2O <=> Sulfite + 3 NADPH + 3 H+ (R00858, EC 1.8.1.2). Catalysed by sulfite reductase (NADPH) flavoprotein alpha-component: cysJ (CTDLC_0435).
Dihydrolipoylprotein <=> Lipoylprotein. Dihydrolipoylprotein + NAD+ <=> Lipoylprotein + NADH + H+ (R03815, EC 1.8.1.4). Catalysed by dihydrolipoyl dehydrogenase: lpdA.
Phenylpyruvate <=> L-Phenylalanine. L-Phenylalanine + 2-Oxoglutarate <=> Phenylpyruvate + L-Glutamate (R00694, EC 2.6.1.1). Catalysed by aspartate aminotransferase: tyrB.
Starch <=> D-Glucose 1-phosphate. Starch + Orthophosphate <=> Amylose + D-Glucose 1-phosphate (R02111, EC 2.4.1.1). Catalysed by glycogen phosphorylase: glgP (CTDLC_0248); 4-alpha-glucanotransferase: malQ (CTDLC_0087).
2-Oxoadipate <=> Glutaryl-CoA. 2-Oxoadipate + CoA + NAD+ <=> Glutaryl-CoA + CO2 + NADH + H+ (R01933, EC 1.2.1.-). Catalysed by dihydrolipoyl dehydrogenase: lpdA; 2-oxoglutarate dehydrogenase E2 component (dihydrolipoamide succinyltransferase): sucB_1, sucB_2.
Malonyl-[acyl-carrier protein] + Hexadecanoyl-[acp] <=> 3-Oxostearoyl-[acp]. Hexadecanoyl-[acp] + Malonyl-[acyl-carrier protein] <=> 3-Oxostearoyl-[acp] + Acyl-carrier protein + CO2 (R07762, EC 2.3.1.179). Catalysed by 3-oxoacyl-[acyl-carrier-protein] synthase II: fabF.
3-Oxostearoyl-[acp] <=> (3R)-3-Hydroxyoctadecanoyl-[acyl-carrier protein]. 3-Oxostearoyl-[acp] + NADPH + H+ <=> (3R)-3-Hydroxyoctadecanoyl-[acyl-carrier protein] + NADP+ (R07763, EC 1.1.1.100). Catalysed by 3-oxoacyl-[acyl-carrier protein] reductase: fabG.
(3R)-3-Hydroxyoctadecanoyl-[acyl-carrier protein] <=> (2E)-Octadecenoyl-[acp]. (3R)-3-Hydroxyoctadecanoyl-[acyl-carrier protein] <=> (2E)-Octadecenoyl-[acp] + H2O (R07764, EC 2.3.1.-, 4.2.1.-). Catalysed by 3-hydroxyacyl-[acyl-carrier-protein] dehydratase: fabZ.
(2E)-Octadecenoyl-[acp] <=> Octadecanoyl-[acyl-carrier protein]. (2E)-Octadecenoyl-[acp] + NADH + H+ <=> Octadecanoyl-[acyl-carrier protein] + NAD+ (R07765, EC 1.3.1.9). Catalysed by enoyl-[acyl-carrier protein] reductase I: fabI.
Octanoic acid <=> [Lipoyl-carrier protein E2]-N6-octanoyl-L-lysine. ATP + Octanoic acid + Lipoyl-carrier protein E2 <=> [Lipoyl-carrier protein E2]-N6-octanoyl-L-lysine + AMP + Diphosphate (R12429, EC 6.3.1.20). Catalysed by lipoate---protein ligase: lplA_1 (CTDLC_0285), lplA_2 (CTDLC_0499).
CoA <=> Acyl-carrier protein. CoA + Apo-[acyl-carrier protein] <=> Adenosine 3',5'-bisphosphate + Acyl-carrier protein (R01625, EC 2.7.8.7). Catalysed by holo-[acyl-carrier protein] synthase: acpS (CTDLC_0100).
(4R)-4-Hydroxy-2-oxoglutarate <=> L-erythro-4-Hydroxyglutamate. L-erythro-4-Hydroxyglutamate + 2-Oxoglutarate <=> (4R)-4-Hydroxy-2-oxoglutarate + L-Glutamate (R05052, EC 2.6.1.1). Catalysed by aspartate aminotransferase: tyrB.
alpha-D-Ribose 1,2-cyclic phosphate 5-phosphate <=> D-Ribose 1,5-bisphosphate. alpha-D-Ribose 1,2-cyclic phosphate 5-phosphate + H2O <=> D-Ribose 1,5-bisphosphate (R10205, EC 3.1.4.55). Catalysed by phosphoribosyl 1,2-cyclic phosphate phosphodiesterase: phnP (CTDLC_0380).
Pyruvate <=> Acetyl-CoA. Pyruvate + CoA + NAD+ <=> Acetyl-CoA + CO2 + NADH + H+ (R00209, EC 1.2.1.104). Catalysed by pyruvate dehydrogenase E1 component subunit alpha: pdhA (CTDLC_0245); pyruvate dehydrogenase E1 component subunit beta: pdhB (CTDLC_0246); dihydrolipoyl dehydrogenase: lpdA; pyruvate dehydrogenase E2 component (dihydrolipoyllysine-residue acetyltransferase): pdhC (CTDLC_0247).
L-Cysteate <=> 3-Sulfopyruvate. L-Cysteate + 2-Oxoglutarate <=> 3-Sulfopyruvate + L-Glutamate (R02433, EC 2.6.1.1). Catalysed by aspartate aminotransferase: tyrB.
D-Alanine <=> D-Alanyl-D-alanine. ATP + 2 D-Alanine <=> ADP + Orthophosphate + D-Alanyl-D-alanine (R01150, EC 6.3.2.4). Catalysed by D-alanine-D-alanine ligase: murC (CTDLC_0762).
3-Sulfinylpyruvate <=> 3-Sulfino-L-alanine. 3-Sulfino-L-alanine + 2-Oxoglutarate <=> 3-Sulfinylpyruvate + L-Glutamate (R02619, EC 2.6.1.1). Catalysed by aspartate aminotransferase: tyrB.
L-Cysteine + [Enzyme]-cysteine <=> [Enzyme]-S-sulfanylcysteine. [Enzyme]-cysteine + L-Cysteine <=> [Enzyme]-S-sulfanylcysteine + L-Alanine (R07460, EC 2.8.1.7). Catalysed by cysteine desulfurase: nifS (CTDLC_0258), nifS (CTDLC_0721).
Mercaptopyruvate <=> L-Cysteine. L-Cysteine + 2-Oxoglutarate <=> Mercaptopyruvate + Glutamate (R00896, EC 2.6.1.1). Catalysed by aspartate aminotransferase: tyrB.
Phosphoenolpyruvate <=> Pyruvate. Nucleoside triphosphate + Pyruvate <=> NDP + Phosphoenolpyruvate (R02320, EC 2.7.1.40). Catalysed by pyruvate kinase: pykF.
2-Oxoglutarate <=> Succinyl-CoA. 2-Oxoglutarate + CoA + NAD+ <=> Succinyl-CoA + CO2 + NADH + H+ (R08549, EC 1.2.1.105). Catalysed by 2-oxoglutarate dehydrogenase E1 component: sucA; dihydrolipoyl dehydrogenase: lpdA; 2-oxoglutarate dehydrogenase E2 component (dihydrolipoamide succinyltransferase): sucB_1, sucB_2.
Itaconate <=> Itaconyl-CoA. ATP + Itaconate + CoA <=> ADP + Orthophosphate + Itaconyl-CoA (R02404, EC 6.2.1.5). Catalysed by succinyl-CoA synthetase alpha subunit: sucD; succinyl-CoA synthetase beta subunit: sucC.
D-Fructose 6-phosphate <=> D-Fructose 1,6-bisphosphate. Diphosphate + D-Fructose 6-phosphate <=> Orthophosphate + D-Fructose 1,6-bisphosphate (R00764, EC 2.7.1.90). Catalysed by diphosphate-dependent phosphofructokinase: pfkA_2 (CTDLC_0207).
GDP <=> GTP. GTP + Pyruvate <=> GDP + Phosphoenolpyruvate (R00430, EC 2.7.1.40). Catalysed by pyruvate kinase: pykF.
Xanthosine 5'-phosphate <=> Xanthosine. Xanthosine 5'-phosphate + H2O <=> Xanthosine + Orthophosphate (R02719, EC 3.1.3.5). Catalysed by 5'/3'-nucleotidase: surE.
dGTP <=> dGMP. dGTP + H2O <=> dGMP + Diphosphate (R01855, EC 3.6.1.-). Catalysed by XTP/dITP diphosphohydrolase: yggV (CTDLC_0606).
Deoxyguanosine <=> dGMP. dGMP + H2O <=> Deoxyguanosine + Orthophosphate (R01968, EC 3.1.3.5). Catalysed by 5'/3'-nucleotidase: surE.
Dihydrofolate <=> Folate. Dihydrofolate + NAD+ <=> Folate + NADH + H+ (R02235, EC 1.5.1.3). Catalysed by dihydrofolate reductase: folA.
Folate <=> Tetrahydrofolate. Tetrahydrofolate + 2 NAD+ <=> Folate + 2 NADH + 2 H+ (R00937, EC 1.5.1.3). Catalysed by dihydrofolate reductase: folA.
Folinic acid <=> 5,10-Methenyltetrahydrofolate. ATP + Folinic acid + H+ <=> ADP + Orthophosphate + 5,10-Methenyltetrahydrofolate (R02301, EC 6.3.3.2). Catalysed by 5-formyltetrahydrofolate cyclo-ligase: ygfA (CTDLC_0649).
Tetrahydrofolate <=> 10-Formyltetrahydrofolate. L-Methionyl-tRNA + 10-Formyltetrahydrofolate <=> Tetrahydrofolate + N-Formylmethionyl-tRNA (R03940, EC 2.1.2.9). Catalysed by methionyl-tRNA formyltransferase: fmt (CTDLC_0530).
Folate <=> Tetrahydrofolate. Tetrahydrofolate + 2 NADP+ <=> Folate + 2 NADPH + 2 H+ (R00940, EC 1.5.1.3). Catalysed by dihydrofolate reductase: folA.
Dihydrofolate <=> Folate. Dihydrofolate + NADP+ <=> Folate + NADPH + H+ (R02236, EC 1.5.1.3). Catalysed by dihydrofolate reductase: folA.
AMP <=> Adenine. AMP + H2O <=> Adenine + D-Ribose 5-phosphate (R00182, EC 3.2.2.4). Catalysed by AMP nucleosidase: amn (CTDLC_0751).
Adenosine <=> Adenine. Adenosine + Orthophosphate <=> Adenine + alpha-D-Ribose 1-phosphate (R01561, EC 2.4.2.1). Catalysed by purine-nucleoside/S-methyl-5'-thioadenosine phosphorylase / adenosine deaminase: yfiH.
dATP <=> dADP. dATP + Pyruvate <=> dADP + Phosphoenolpyruvate (R01138, EC 2.7.1.40). Catalysed by pyruvate kinase: pykF.
dADP <=> dAMP. ATP + dAMP <=> ADP + dADP (R01547, EC 2.7.4.3). Catalysed by adenylate kinase: adk.
dAMP <=> Deoxyadenosine. dAMP + H2O <=> Deoxyadenosine + Orthophosphate (R02088, EC 3.1.3.5). Catalysed by 5'/3'-nucleotidase: surE.
Dimethylallyl diphosphate <=> tRNA containing 6-isopentenyladenosine. Dimethylallyl diphosphate + tRNA adenine <=> Diphosphate + tRNA containing 6-isopentenyladenosine (R01122, EC 2.5.1.75). Catalysed by tRNA dimethylallyltransferase: miaA (CTDLC_0766).
3-Methyl-2-oxobutanoic acid <=> [Dihydrolipoyllysine-residue (2-methylpropanoyl)transferase] S-(2-methylpropanoyl)dihydrolipoyllysine. 3-Methyl-2-oxobutanoic acid + Enzyme N6-(lipoyl)lysine <=> [Dihydrolipoyllysine-residue (2-methylpropanoyl)transferase] S-(2-methylpropanoyl)dihydrolipoyllysine + CO2 (R01701, EC 1.2.4.4). Catalysed by 2-oxoisovalerate dehydrogenase E1 component: pdhA_B.
2-Oxobutanoate <=> 2-(alpha-Hydroxypropyl)thiamine diphosphate. 2-Oxobutanoate + Thiamin diphosphate <=> 2-(alpha-Hydroxypropyl)thiamine diphosphate + CO2 (R10996, EC 1.2.4.4). Catalysed by 2-oxoisovalerate dehydrogenase E1 component: pdhA_B.
2-(alpha-Hydroxypropyl)thiamine diphosphate <=> Enzyme N6-(S-propyldihydrolipoyl)lysine. 2-(alpha-Hydroxypropyl)thiamine diphosphate + Enzyme N6-(lipoyl)lysine <=> Enzyme N6-(S-propyldihydrolipoyl)lysine + Thiamin diphosphate (R10997, EC 1.2.4.4). Catalysed by 2-oxoisovalerate dehydrogenase E1 component: pdhA_B.
(S)-3-Methyl-2-oxopentanoic acid <=> [Dihydrolipoyllysine-residue (2-methylpropanoyl)transferase] S-(2-methylbutanoyl)dihydrolipoyllysine. (S)-3-Methyl-2-oxopentanoic acid + Enzyme N6-(lipoyl)lysine <=> [Dihydrolipoyllysine-residue (2-methylpropanoyl)transferase] S-(2-methylbutanoyl)dihydrolipoyllysine + CO2 (R04225, EC 1.2.4.4). Catalysed by 2-oxoisovalerate dehydrogenase E1 component: pdhA_B.
D-Fructose 1-phosphate <=> Glycerone phosphate. D-Fructose 1-phosphate <=> Glycerone phosphate + D-Glyceraldehyde (R02568, EC 4.1.2.13). Catalysed by fructose-bisphosphate aldolase, class I: dhnA.
CTP <=> CMP. CTP + H2O <=> CMP + Diphosphate (R00515, EC 3.6.1.-). Catalysed by nucleoside triphosphate pyrophosphatase: maf (CTDLC_0349).
CMP <=> Cytidine. CMP + H2O <=> Cytidine + Orthophosphate (R00511, EC 3.1.3.5). Catalysed by 5'/3'-nucleotidase: surE.
CDP <=> CMP. ATP + CMP <=> ADP + CDP (R00512, EC 2.7.4.25). Catalysed by CMP/dCMP kinase: cmk (CTDLC_0452).
dCTP <=> dUTP. dCTP + H2O <=> dUTP + Ammonia (R02325, EC 3.5.4.13). Catalysed by dCTP deaminase: dcd (CTDLC_0039).
dUDP <=> dUMP. ATP + dUMP <=> ADP + dUDP (R02098, EC 2.7.4.9). Catalysed by dTMP kinase: tmk.
L-Serine <=> 5,10-Methylenetetrahydromethanopterin. L-Serine + 5,6,7,8-Tetrahydromethanopterin <=> 5,10-Methylenetetrahydromethanopterin + Glycine + H2O (R09099, EC 2.1.2.1). Catalysed by glycine hydroxymethyltransferase: glyA.
Uroporphyrinogen I <=> Coproporphyrinogen I. Uroporphyrinogen I <=> Coproporphyrinogen I + 4 CO2 (R04972, EC 4.1.1.37). Catalysed by uroporphyrinogen decarboxylase: hemE.
UMP <=> UTP. UTP + H2O <=> UMP + Diphosphate (R00662, EC 3.6.1.-). Catalysed by nucleoside triphosphate pyrophosphatase: maf.
UMP <=> Uridine. UMP + H2O <=> Uridine + Orthophosphate (R00963, EC 3.1.3.5). Catalysed by 5'/3'-nucleotidase: surE.
Thiamin diphosphate <=> Thiamin triphosphate. Thiamin diphosphate + ADP <=> Thiamin triphosphate + AMP (R11319, EC 2.7.4.3). Catalysed by adenylate kinase: adk.
2-Polyprenyl-6-methoxy-1,4-benzoquinone <=> 2-Polyprenyl-3-methyl-6-methoxy-1,4-benzoquinone. 2-Polyprenyl-6-methoxy-1,4-benzoquinone + S-Adenosyl-L-methionine <=> 2-Polyprenyl-3-methyl-6-methoxy-1,4-benzoquinone + S-Adenosyl-L-homocysteine (R08774). Catalysed by demethylmenaquinone methyltransferase / 2-methoxy-6-polyprenyl-1,4-benzoquinol methylase: ubiE.
Links Ubiquinol and Ubiquinone. 2 Ubiquinol + Oxygen + 4 H+ <=> 2 Ubiquinone + 2 H2O + 4 H+ (R11325, EC 7.1.1.7). Catalysed by cytochrome bd ubiquinol oxidase subunit I: cydA (CTDLC_0013); cytochrome bd ubiquinol oxidase subunit II: cydB (CTDLC_0014).
meso-2,6-Diaminoheptanedioate <=> UDP-N-acetylmuramoyl-L-alanyl-gamma-D-glutamyl-meso-2,6-diaminopimelate. ATP + UDP-N-acetylmuramoyl-L-alanyl-D-glutamate + meso-2,6-Diaminoheptanedioate <=> ADP + Orthophosphate + UDP-N-acetylmuramoyl-L-alanyl-gamma-D-glutamyl-meso-2,6-diaminopimelate (R02788, EC 6.3.2.13). Catalysed by UDP-N-acetylmuramoyl-L-alanyl-D-glutamate--2,6-diaminopimelate ligase: murE (CTDLC_0269).
UDP-N-acetylmuramoyl-L-alanyl-gamma-D-glutamyl-meso-2,6-diaminopimelate <=> UDP-N-acetylmuramoyl-L-alanyl-D-glutamyl-6-carboxy-L-lysyl-D-alanyl-D-alanine. ATP + UDP-N-acetylmuramoyl-L-alanyl-gamma-D-glutamyl-meso-2,6-diaminopimelate + D-Alanyl-D-alanine <=> ADP + Orthophosphate + UDP-N-acetylmuramoyl-L-alanyl-D-glutamyl-6-carboxy-L-lysyl-D-alanyl-D-alanine (R04617, EC 6.3.2.10). Catalysed by UDP-N-acetylmuramoyl-tripeptide--D-alanyl-D-alanine ligase: murF (CTDLC_0756).
UDP-N-acetylmuramoyl-L-alanyl-D-glutamyl-6-carboxy-L-lysyl-D-alanyl-D-alanine <=> Undecaprenyl-diphospho-N-acetylmuramoyl-L-alanyl-D-glutamyl-meso-2,6-diaminopimeloyl-D-alanyl-D-alanine. UDP-N-acetylmuramoyl-L-alanyl-D-glutamyl-6-carboxy-L-lysyl-D-alanyl-D-alanine + di-trans,poly-cis-Undecaprenyl phosphate <=> UMP + Undecaprenyl-diphospho-N-acetylmuramoyl-L-alanyl-D-glutamyl-meso-2,6-diaminopimeloyl-D-alanyl-D-alanine (R05630, EC 2.7.8.13). Catalysed by phospho-N-acetylmuramoyl-pentapeptide-transferase: mraY (CTDLC_0757).
Undecaprenyl-diphospho-N-acetylmuramoyl-L-alanyl-D-glutamyl-meso-2,6-diaminopimeloyl-D-alanyl-D-alanine <=> Undecaprenyl-diphospho-N-acetylmuramoyl-(N-acetylglucosamine)-L-alanyl-D-glutamyl-meso-2,6-diaminopimeloyl-D-alanyl-D-alanine. Undecaprenyl-diphospho-N-acetylmuramoyl-L-alanyl-D-glutamyl-meso-2,6-diaminopimeloyl-D-alanyl-D-alanine + UDP-N-acetyl-alpha-D-glucosamine <=> Undecaprenyl-diphospho-N-acetylmuramoyl-(N-acetylglucosamine)-L-alanyl-D-glutamyl-meso-2,6-diaminopimeloyl-D-alanyl-D-alanine + UDP (R05032, EC 2.4.1.227). Catalysed by UDP-N-acetylglucosamine--N-acetylmuramyl-(pentapeptide) pyrophosphoryl-undecaprenol N-acetylglucosamine transferase: murG (CTDLC_0761).
Nicotinate D-ribonucleotide <=> Nicotinate D-ribonucleoside. Nicotinate D-ribonucleotide + H2O <=> Nicotinate D-ribonucleoside + Orthophosphate (R03346, EC 3.1.3.5). Catalysed by 5'/3'-nucleotidase: surE.
dGDP <=> dGTP. dGTP + Pyruvate <=> dGDP + Phosphoenolpyruvate (R01858, EC 2.7.1.40). Catalysed by pyruvate kinase: pykF.
dGDP <=> dGMP. ATP + dGMP <=> ADP + dGDP (R02090, EC 2.7.4.8). Catalysed by guanylate kinase: gmk.
dCDP <=> dCMP. ATP + dCMP <=> ADP + dCDP (R01665, EC 2.7.4.25). Catalysed by CMP/dCMP kinase: cmk.
Links Enzyme N6-(lipoyl)lysine + 4-Methyl-2-oxopentanoate and [Dihydrolipoyllysine-residue (2-methylpropanoyl)transferase] S-(3-methylbutanoyl)dihydrolipoyllysine. 4-Methyl-2-oxopentanoate + Enzyme N6-(lipoyl)lysine <=> [Dihydrolipoyllysine-residue (2-methylpropanoyl)transferase] S-(3-methylbutanoyl)dihydrolipoyllysine + CO2 (R01702, EC 1.2.4.4). Catalysed by 2-oxoisovalerate dehydrogenase E1 component: pdhA_B.
Indole <=> L-Tryptophan. L-Serine + Indole <=> L-Tryptophan + H2O (R00674, EC 4.2.1.20). Catalysed by tryptophan synthase alpha chain: trpA; tryptophan synthase beta chain: trpB.
dTTP <=> dTMP. dTTP + H2O <=> dTMP + Diphosphate (R11323, EC 3.6.1.-). Catalysed by nucleoside triphosphate pyrophosphatase: maf.
Thymidine <=> dTMP. dTMP + H2O <=> Thymidine + Orthophosphate (R01569, EC 3.1.3.5). Catalysed by 5'/3'-nucleotidase: surE.
Biotin <=> Biotinyl-5'-AMP. ATP + Biotin <=> Diphosphate + Biotinyl-5'-AMP (R01074, EC 6.3.4.15). Catalysed by BirA family transcriptional regulator, biotin operon repressor / biotin---[acetyl-CoA-carboxylase] ligase: birA (CTDLC_0725).
Biotinyl-5'-AMP <=> Holo-[carboxylase]. Biotinyl-5'-AMP + Apo-[carboxylase] <=> AMP + Holo-[carboxylase] (R05145, EC 6.3.4.15). Catalysed by BirA family transcriptional regulator, biotin operon repressor / biotin---[acetyl-CoA-carboxylase] ligase: birA.
Maltose <=> D-Glucose. Amylose + n D-Glucose <=> n Maltose (R05196, EC 2.4.1.25). Catalysed by 4-alpha-glucanotransferase: malQ.
Tetrahydrobiopterin <=> 7,8-Dihydrobiopterin. Tetrahydrobiopterin + NADP+ <=> 7,8-Dihydrobiopterin + NADPH + H+ (R11765, EC 1.5.1.3). Catalysed by dihydrofolate reductase: folA.
Reduced FMN <=> Prenylated FMNH2. Dimethylallyl phosphate + Reduced FMN <=> Prenylated FMNH2 + Orthophosphate (R11225, EC 2.5.1.129). Catalysed by flavin prenyltransferase: ubiX.
D-Tagatose 6-phosphate <=> D-Tagatose 1,6-bisphosphate. D-Tagatose 6-phosphate + ATP <=> D-Tagatose 1,6-bisphosphate + ADP (R03236, EC 2.7.1.11). Catalysed by 6-phosphofructokinase 1: pfkA_1.
D-Tagatose 6-phosphate <=> D-Tagatose 1,6-bisphosphate. CTP + D-Tagatose 6-phosphate <=> CDP + D-Tagatose 1,6-bisphosphate (R03237, EC 2.7.1.11). Catalysed by 6-phosphofructokinase 1: pfkA_1.
D-Tagatose 6-phosphate <=> D-Tagatose 1,6-bisphosphate. UTP + D-Tagatose 6-phosphate <=> UDP + D-Tagatose 1,6-bisphosphate (R03238, EC 2.7.1.11). Catalysed by 6-phosphofructokinase 1: pfkA_1.
D-Tagatose 6-phosphate <=> D-Tagatose 1,6-bisphosphate. ITP + D-Tagatose 6-phosphate <=> IDP + D-Tagatose 1,6-bisphosphate (R03239, EC 2.7.1.11). Catalysed by 6-phosphofructokinase 1: pfkA_1.
3'-Phosphoadenylyl sulfate <=> Adenylyl sulfate. 3'-Phosphoadenylyl sulfate + H2O <=> Adenylyl sulfate + Orthophosphate (R00508, EC 3.1.3.7). Catalysed by 3'(2'), 5'-bisphosphate nucleotidase: cysQ (CTDLC_0774).
sn-Glycerol 3-phosphate <=> Glycerone phosphate. sn-Glycerol 3-phosphate + NAD+ <=> Glycerone phosphate + NADH + H+ (R00842, EC 1.1.1.94). Catalysed by glycerol-3-phosphate dehydrogenase (NAD(P)+): gpsA (CTDLC_0714).
sn-Glycerol 3-phosphate <=> Glycerone phosphate. sn-Glycerol 3-phosphate + NADP+ <=> Glycerone phosphate + NADPH + H+ (R00844, EC 1.1.1.94). Catalysed by glycerol-3-phosphate dehydrogenase (NAD(P)+): gpsA.
CDP-diacylglycerol <=> Phosphatidylglycerophosphate. CDP-diacylglycerol + sn-Glycerol 3-phosphate <=> CMP + Phosphatidylglycerophosphate (R01801, EC 2.7.8.5). Catalysed by CDP-diacylglycerol---glycerol-3-phosphate 3-phosphatidyltransferase: pgsA_1 (CTDLC_0496), pgsA_2 (CTDLC_0797).
D-Glucose 6-phosphate <=> D-Fructose 6-phosphate (R00771, EC 5.3.1.9). Catalysed by glucose-6-phosphate isomerase: pgi.
Cys-Gly <=> Glycine + L-Cysteine. Cys-Gly + H2O <=> L-Cysteine + Glycine (R00899, EC 3.4.11.1). Catalysed by leucyl aminopeptidase: pepA (CTDLC_0045).
R-S-Cysteinylglycine <=> S-Substituted L-cysteine. R-S-Cysteinylglycine + H2O <=> S-Substituted L-cysteine + Glycine (R04951, EC 3.4.11.1). Catalysed by leucyl aminopeptidase: pepA.
ITP <=> IMP. ITP + H2O <=> IMP + Diphosphate (R00720, EC 3.6.1.66). Catalysed by XTP/dITP diphosphohydrolase: yggV.
ITP <=> IDP. ATP + IDP <=> ADP + ITP (R00722, EC 2.7.4.6). Catalysed by nucleoside-diphosphate kinase: ndk.
Acyl-[acyl-carrier protein] <=> trans-2,3-Dehydroacyl-[acyl-carrier protein]. Acyl-[acyl-carrier protein] + NADP+ <=> trans-2,3-Dehydroacyl-[acyl-carrier protein] + NADPH + H+ (R01404, EC 1.3.1.10). Catalysed by enoyl-[acyl-carrier protein] reductase I: fabI.
Deoxycytidine <=> dCMP. dCMP + H2O <=> Deoxycytidine + Orthophosphate (R01664, EC 3.1.3.5). Catalysed by 5'/3'-nucleotidase: surE.
Nicotinamide-beta-riboside <=> Nicotinamide D-ribonucleotide. Nicotinamide D-ribonucleotide + H2O <=> Nicotinamide-beta-riboside + Orthophosphate (R02323, EC 3.1.3.5). Catalysed by 5'/3'-nucleotidase: surE.
Deoxyuridine <=> dUMP. dUMP + H2O <=> Deoxyuridine + Orthophosphate (R02102, EC 3.1.3.5). Catalysed by 5'/3'-nucleotidase: surE.
beta-D-Fructose 6-phosphate <=> alpha-D-Glucose 6-phosphate. alpha-D-Glucose 6-phosphate <=> beta-D-Fructose 6-phosphate (R02740, EC 5.3.1.9). Catalysed by glucose-6-phosphate isomerase: pgi.
3-Oxoacyl-[acyl-carrier protein] <=> (3R)-3-Hydroxyacyl-[acyl-carrier protein]. (3R)-3-Hydroxyacyl-[acyl-carrier protein] + NADP+ <=> 3-Oxoacyl-[acyl-carrier protein] + NADPH + H+ (R02767, EC 1.1.1.100). Catalysed by 3-oxoacyl-[acyl-carrier protein] reductase: fabG.
(3R)-3-Hydroxyacyl-[acyl-carrier protein] <=> trans-2,3-Dehydroacyl-[acyl-carrier protein]. (3R)-3-Hydroxyacyl-[acyl-carrier protein] <=> trans-2,3-Dehydroacyl-[acyl-carrier protein] + H2O (R10208, EC 4.2.1.59). Catalysed by 3-hydroxyacyl-[acyl-carrier-protein] dehydratase: fabZ.
UDP-N-acetylmuramoyl-L-alanine <=> UDP-N-acetylmuramoyl-L-alanyl-D-glutamate. ATP + UDP-N-acetylmuramoyl-L-alanine + D-Glutamate <=> ADP + Orthophosphate + UDP-N-acetylmuramoyl-L-alanyl-D-glutamate (R02783, EC 6.3.2.9). Catalysed by UDP-N-acetylmuramoylalanine--D-glutamate ligase: murD (CTDLC_0758).
UDP-N-acetylmuramoyl-L-alanyl-gamma-D-glutamyl-L-lysine <=> UDPMurNAc(oyl-L-Ala-D-gamma-Glu-L-Lys-D-Ala-D-Ala). ATP + UDP-N-acetylmuramoyl-L-alanyl-gamma-D-glutamyl-L-lysine + D-Alanyl-D-alanine <=> ADP + Orthophosphate + UDPMurNAc(oyl-L-Ala-D-gamma-Glu-L-Lys-D-Ala-D-Ala) (R04573, EC 6.3.2.10). Catalysed by UDP-N-acetylmuramoyl-tripeptide--D-alanyl-D-alanine ligase: murF.
UDPMurNAc(oyl-L-Ala-D-gamma-Glu-L-Lys-D-Ala-D-Ala) <=> MurAc(oyl-L-Ala-D-gamma-Glu-L-Lys-D-Ala-D-Ala)-diphospho-undecaprenol. UDPMurNAc(oyl-L-Ala-D-gamma-Glu-L-Lys-D-Ala-D-Ala) + di-trans,poly-cis-Undecaprenyl phosphate <=> UMP + MurAc(oyl-L-Ala-D-gamma-Glu-L-Lys-D-Ala-D-Ala)-diphospho-undecaprenol (R05629, EC 2.7.8.13). Catalysed by phospho-N-acetylmuramoyl-pentapeptide-transferase: mraY.
MurAc(oyl-L-Ala-D-gamma-Glu-L-Lys-D-Ala-D-Ala)-diphospho-undecaprenol <=> Undecaprenyl-diphospho-N-acetylmuramoyl-(N-acetylglucosamine)-L-alanyl-gamma-D-glutamyl-L-lysyl-D-alanyl-D-alanine. MurAc(oyl-L-Ala-D-gamma-Glu-L-Lys-D-Ala-D-Ala)-diphospho-undecaprenol + UDP-N-acetyl-alpha-D-glucosamine <=> Undecaprenyl-diphospho-N-acetylmuramoyl-(N-acetylglucosamine)-L-alanyl-gamma-D-glutamyl-L-lysyl-D-alanyl-D-alanine + UDP (R05662, EC 2.4.1.227). Catalysed by UDP-N-acetylglucosamine--N-acetylmuramyl-(pentapeptide) pyrophosphoryl-undecaprenol N-acetylglucosamine transferase: murG.
XTP <=> Xanthosine 5'-phosphate. XTP + H2O <=> Xanthosine 5'-phosphate + Diphosphate (R02720, EC 3.6.1.66). Catalysed by XTP/dITP diphosphohydrolase: yggV.
UDP-N-acetylmuramoyl-L-alanine <=> UDP-N-acetylmuramate. ATP + UDP-N-acetylmuramate + L-Alanine <=> ADP + Orthophosphate + UDP-N-acetylmuramoyl-L-alanine (R03193, EC 6.3.2.8). Catalysed by UDP-N-acetylmuramate--alanine ligase: murC.
3'-AMP <=> Adenosine. 3'-AMP + H2O <=> Adenosine + Orthophosphate (R01562, EC 3.1.3.6). Catalysed by 5'/3'-nucleotidase: surE.
3'-UMP <=> Uridine. 3'-UMP + H2O <=> Uridine + Orthophosphate (R01877, EC 3.1.3.6). Catalysed by 5'/3'-nucleotidase: surE.
L-Selenocysteine <=> L-Alanine + Hydrogen selenide. L-Selenocysteine + Reduced acceptor <=> Hydrogen selenide + L-Alanine + Acceptor (R03599, EC 4.4.1.16). Catalysed by cysteine desulfurase / selenocysteine lyase: yfhO_1 (CTDLC_0687).
Glutaminyl-tRNA <=> L-Glutamyl-tRNA(Gln). Glutaminyl-tRNA + L-Glutamate + Orthophosphate + ADP <=> L-Glutamyl-tRNA(Gln) + L-Glutamine + ATP + H2O (R03905, EC 6.3.5.7). Catalysed by aspartyl-tRNA(Asn)/glutamyl-tRNA(Gln) amidotransferase subunit A: gatA (CTDLC_0003); aspartyl-tRNA(Asn)/glutamyl-tRNA(Gln) amidotransferase subunit B: gatB (CTDLC_0004); aspartyl-tRNA(Asn)/glutamyl-tRNA(Gln) amidotransferase subunit C: gatC (CTDLC_0002).
3'-CMP <=> Cytidine. 3'-CMP + H2O <=> Cytidine + Orthophosphate (R02370, EC 3.1.3.6). Catalysed by 5'/3'-nucleotidase: surE.
L-Selenomethionine <=> Selenomethionyl-tRNA(Met). ATP + L-Selenomethionine + tRNA(Met) <=> AMP + Diphosphate + Selenomethionyl-tRNA(Met) (R04773, EC 6.1.1.10). Catalysed by methionyl-tRNA synthetase: metG (CTDLC_0032).
Guanosine 3'-phosphate <=> Guanosine. Guanosine 3'-phosphate + H2O <=> Guanosine + Orthophosphate (R02148, EC 3.1.3.6). Catalysed by 5'/3'-nucleotidase: surE.
(R)-Lipoate <=> Lipoyl-AMP. ATP + (R)-Lipoate <=> Diphosphate + Lipoyl-AMP (R07770, EC 6.3.1.20). Catalysed by lipoate---protein ligase: lplA_1, lplA_2.
(R)-Lipoate <=> Enzyme N6-(lipoyl)lysine. ATP + (R)-Lipoate + [Lipoyl-carrier protein]-L-lysine <=> Protein N6-(lipoyl)lysine + AMP + Diphosphate (R11143, EC 6.3.1.20). Catalysed by lipoate---protein ligase: lplA_1, lplA_2.
H. pylori KDO2-lipid IVA <=> Stearoyl-KDO2-lipid IVA. Octadecanoyl-[acyl-carrier protein] + H. pylori KDO2-lipid IVA <=> Stearoyl-KDO2-lipid IVA + Acyl-carrier protein (R12193, EC 2.3.1.-). Catalysed by Kdo2-lipid IVA lauroyltransferase/acyltransferase: htrB.
Acyl-[acyl-carrier protein] <=> Acyl phosphate. Acyl-[acyl-carrier protein] + Orthophosphate <=> Acyl phosphate + Acyl-carrier protein (R12240, EC 2.3.1.274). Catalysed by phosphate acyltransferase: plsX (CTDLC_0811).
(R)-Lipoate <=> Lipoylprotein. ATP + (R)-Lipoate + Glycine cleavage system H <=> Lipoylprotein + AMP + Diphosphate (R12433, EC 6.3.1.20). Catalysed by lipoate---protein ligase: lplA_1, lplA_2.
Dihydrolipoate <=> Dihydrolipoyl-AMP. ATP + Dihydrolipoate <=> Dihydrolipoyl-AMP + Diphosphate (R12434). Catalysed by lipoate---protein ligase: lplA_1, lplA_2.
Acyl-[acyl-carrier protein] + Malonyl-[acyl-carrier protein] <=> 3-Oxoacyl-[acyl-carrier protein] + CO2 + Acyl-carrier protein (R02768, EC 2.3.1.179). Catalysed by 3-oxoacyl-[acyl-carrier-protein] synthase II: fabF.

[Other genes on the map]
atpA (CTDLC_0308): V-type ATP synthase alpha chain [K02117; EC 7.1.2.2, 7.2.2.1]
atpB (CTDLC_0307): V-type sodium ATP synthase subunit B [K02118]
atpD (CTDLC_0306): V-type ATP synthase subunit D [K02120]
atpE (CTDLC_0310): V-type ATP synthase subunit E [K02121]
atpI (CTDLC_0305): V-type sodium ATP synthase subunit I [K02123]
atpK (CTDLC_0304): V-type sodium ATP synthase subunit K [K02124]
pbp3 (CTDLC_0270): Penicillin-binding protein [K03587; EC 3.4.16.4]
dacC (CTDLC_0551): D-alanyl-D-alanine carboxypeptidase [K07258; EC 3.4.16.4]

[Modules complete in this genome]
Shikimate pathway, phosphoenolpyruvate + erythrose-4P => chorismate (M00022)
Pyrimidine ribonucleotide biosynthesis, UMP => UDP/UTP,CDP/CTP (M00052)
Deoxyribonucleotide biosynthesis, ADP/GDP/CDP/UDP => dATP/dGTP/dCTP/dUTP (M00053)
Citrate cycle, second carbon oxidation, 2-oxoglutarate => oxaloacetate (M00011)
Glycolysis, core module involving three-carbon compounds (M00002)
Pentose phosphate pathway (Pentose phosphate cycle) (M00004)
Pentose phosphate pathway, oxidative phase, glucose-6P => ribulose-5P (M00006)
Pentose phosphate pathway, non-oxidative phase, fructose-6P => ribose-5P (M00007)
Heme biosynthesis, plants and bacteria, glutamate => heme (M00121)
Fatty acid biosynthesis, initiation (M00082)
Fatty acid biosynthesis, elongation (M00083)
Pyruvate oxidation, pyruvate => acetyl-CoA (M00307)
Phosphatidylethanolamine (PE) biosynthesis, PA => PS => PE (M00093)
Tetrahydrofolate biosynthesis, mediated by ribA and trpF, GTP => THF (M00840)
Glycogen biosynthesis, glucose-1P => glycogen/starch (M00854)
UDP-GlcNAc biosynthesis, prokaryotes, Fru-6P => UDP-GlcNAc (M00909)
UDP-MurNAc biosynthesis, Fru-6P => UDP-MurNAc (M00995)

[Related pathways]
Glycolysis / Gluconeogenesis; Citrate cycle (TCA cycle); Pentose phosphate pathway; Fructose and mannose metabolism; Fatty acid biosynthesis; Mycolic acid biosynthesis; Ubiquinone and other terpenoid-quinone biosynthesis; Oxidative phosphorylation; Purine metabolism; Pyrimidine metabolism; Alanine, aspartate and glutamate metabolism; Glycine, serine and threonine metabolism; Monobactam biosynthesis; Cysteine and methionine metabolism; Valine, leucine and isoleucine degradation; Lysine biosynthesis; Lysine degradation; Arginine and proline metabolism; Phenylalanine, tyrosine and tryptophan biosynthesis; Selenocompound metabolism; D-Amino acid metabolism; Glutathione metabolism; Starch and sucrose metabolism; Amino sugar and nucleotide sugar metabolism; Lipopolysaccharide biosynthesis; O-Antigen nucleotide sugar biosynthesis; Peptidoglycan biosynthesis; Glycerolipid metabolism; Glycerophospholipid metabolism; Pyruvate metabolism; Glyoxylate and dicarboxylate metabolism; Propanoate metabolism; One carbon pool by folate; Methane metabolism; Carbon fixation by Calvin cycle; Other carbon fixation pathways; Thiamine metabolism; Riboflavin metabolism; Nicotinate and nicotinamide metabolism; Pantothenate and CoA biosynthesis; Biotin metabolism; Lipoic acid metabolism; Folate biosynthesis; Porphyrin metabolism; Terpenoid backbone biosynthesis; Sulfur metabolism
